Cysteine Metabolism in an organism or community that the file does not name
Subsystem of MegaModel for ASV00001;seqs=10697401;samples=1978 from 2 members (ModelSEED/MicrobiomeNotebooks), a genome-scale metabolic model of an organism or community that the file does not name. It holds 3 reactions and 7 genes.
The model file names no subsystems; reactions are grouped by the subsystem or pathway that their identifiers have in BiGG, VMH, KEGG or MetaCyc, so a group may be only a fragment of its pathway.

1. Alanyl Aminopeptidase (Cys-Gly), EC 3.4.11.1, 3.4.11.2, 3.4.11.23, 3.4.13.-, 3.4.13.18
   L-cysteinylglycine + H2O -> L-cysteine + Glycine  (cytosol)
   Genes: ADH70_RS11630 or ADH70_RS14025 or ADH70_RS22390 or ADH70_RS14295 or ADH70_RS04470

2. 3, 5-Bisphosphate Nucleotidase, EC 3.1.3.7, 3.1.3.97
   H2O + adenosine 3,5-bismonophosphate(4-) -> AMP + phosphate  (cytosol)

3. cysteine synthase, EC 2.5.1.47
   O-Acetyl-L-serine + Hydrogen sulfide -> Acetate + L-cysteine + H+  (cytosol)
   Genes: ADH70_RS09920 or ADH70_RS20135